Reactions with no subsystem in Streptococcus pneumoniae SP3 BS71
Subsystem of AGORA2 Streptococcus pneumoniae SP3 BS71, a genome-scale metabolic model of Streptococcus pneumoniae SP3 BS71, version 2.01. It holds 4 reactions and 5 genes.

- ADP [cytosol] + 4 H+ [extracellular space] + phosphate [cytosol] -> ATP [cytosol] + H2O [cytosol] + 3 H+ [cytosol]. ATP synthase (four protons for one ATP) (EC 3.6.3.14), encoded by CGSSP3BS71_RS18570 and CGSSP3BS71_RS18565 and unknown genes and CGSSP3BS71_RS18575 and unknown gene and CGSSP3BS71_RS18585 and unknown gene and CGSSP3BS71_RS18580.
- H+ + Menaquinol 8 + Trimethylamine N-oxide -> H2O + Menaquinone 8 + trimethylamine in the cytosol. Trimethylamine N-oxide reductase (menaquinol 8) (EC 1.6.6.9), no gene assigned.
- 0.0079397 10-Formyltetrahydrofolate + 0.0079397 2-Demethylmenaquinone 8 + 0.0079397 5-Methyltetrahydrofolate + 0.0079397 acyl carrier protein + 0.0018061 Peptidoglycan polymer (n subunits) + 0.0079397 Adenosylcobalamin + 0.0018061 Anteisoheptadecanoyllipoteichoic acid (n=24), linked, unsubstituted + 0.0018061 Anteisoheptadecanoyllipoteichoic acid (n=24), linked, N-acetyl-D-glucosamine + 0.0018061 Anteisoheptadecanoyllipoteichoic acid (n=24), linked, D-alanine substituted + 0.0018061 Anteisoheptadecanoyllipoteichoic acid (n=24), linked, glucose substituted + 0.26756 L-alanine + 0.0079397 S-Adenosyl-L-methionine + 0.1934 L-arginine + 0.14833 L-asparagine + 0.14833 L-aspartate + 41.2914 ATP + 0.0079397 calcium(2+) + 0.0079397 Chloride + 0.0085871 cardiolipin (tetraoctadecanoyl, n-C18:0) + 0.0085871 cardiolipin (14-methyl-hexadecanoyl, anteiso-C17) + 0.0085871 cardiolipin (15-methyl-hexadecanoyl, iso-C17) + 0.0079397 CoA + 0.0079397 Co2+ + 0.026124 CTP + 0.0079397 Cu2+ + 0.056954 L-cysteine + 0.016179 dATP + 0.010697 dCTP + 0.010697 dGTP + DNA replication + 0.016179 dTTP + 0.0079397 FAD + 0.0079397 Fe2+ + 0.0079397 Fe3+ + 0.261 L-glutamine + 0.261 L-glutamate + 0.40933 Glycine + 0.0018061 glycerol teichoic acid (n=45), linked, unsubstituted + 0.0018061 glycerol teichoic acid (n=45), linked, D-ala substituted + 0.0018061 glycerol teichoic acid (n=45), linked, glucose substituted + 0.0079397 Reduced glutathione + 0.042403 GTP + 41.257 H+ + 0.081948 L-histidine + 0.0018061 Isoheptadecanoyllipoteichoic acid (n=24), linked, unsubstituted + 0.0018061 Isoheptadecanoyllipoteichoic acid (n=24), linked, N-acetyl-D-glucosamine + 0.0018061 Isoheptadecanoyllipoteichoic acid (n=24), linked, D-alanine substituted + 0.0018061 Isoheptadecanoyllipoteichoic acid (n=24), linked, glucose substituted + 0.27043 L-isoleucine + 0.0079397 potassium + 0.34746 L-leucine + 0.3237 L-lysine + 0.1135 L-methionine + 0.0079397 magnesium + 0.0079397 Mn2+ + 0.0079397 Menaquinone 8 + 0.0079397 NAD+ + 0.0079397 NADP+ + 0.0085871 phosphatidylethanolamine (dioctadecanoyl, n-C18:0) + 0.0085871 Phosphatidylethanolamine (14-methyl-hexadecanoyl, anteiso-C17) + 0.0085871 Phosphatidylethanolamine (15-methyl-hexadecanoyl, iso-C17) + 0.0085871 Phosphatidylglycerol (dioctadecanoyl, n-C18:0) + 0.0085871 Phosphatidylglycerol (14-methyl-hexadecanoyl, anteiso-C17) + 0.0085871 Phosphatidylglycerol (15-methyl-hexadecanoyl, iso-C17) + 0.17619 L-phenylalanine + 0.0079397 Protoheme + 0.16103 L-proline + Protein biosynthesis + 0.0079397 Putrescine + 0.0079397 Pyridoxal 5-phosphate + 0.0079397 Ubiquinone-8 + 0.0079397 Riboflavin + RNA transcription + 0.21675 L-serine + 0.0079397 Siroheme + 0.0079397 sulfate + 0.0079397 Spermidine + 0.0018061 Stearoyllipoteichoic acid (n=24), linked, unsubstituted + 0.0018061 Stearoyllipoteichoic acid (n=24), linked, N-acetyl-D-glucosamine + 0.0018061 Stearoyllipoteichoic acid (n=24), linked, D-alanine substituted + 0.0018061 Stearoyllipoteichoic acid (n=24), linked, glucose substituted + 0.0018061 minor teichoic acid (acetylgalactosamine glucose phosphate, n=30) + 0.0079397 5,6,7,8-Tetrahydrofolate + 0.0079397 Thiamine diphosphate + 0.18684 L-threonine + 0.054496 L-tryptophan + 0.11104 L-tyrosine + 0.0018061 Undecaprenyl diphosphate + 0.028225 UTP + 0.30772 L-valine + 0.0079397 Zinc -> 0.0072242 Peptidoglycan polymer (n-1 subunits) + 41.257 ADP + 0.0079397 apoprotein + Produced biomass + 0.0079397 Cobinamide + 0.0079397 5,6-Dimethylbenzimidazole + 45.354 H2O + 41.2491 phosphate + 0.1849 Diphosphate in the cytosol. bio1, no gene assigned.
- 2-Demethylmenaquinol 8 + H+ + Trimethylamine N-oxide -> 2-Demethylmenaquinone 8 + H2O + trimethylamine in the cytosol. Trimethylamine N-oxide reductase (demethylmenaquinol 8) (EC 1.6.6.9), no gene assigned.